SRR9274971.asm1 (Gibbons-Lab/2021_microbiome_course_data): Xylan Metabolism
Organism: an organism or community that the file does not name
4 reactions and 2 genes.
The model file names no subsystems; reactions are grouped by the subsystem or pathway that their identifiers have in BiGG, VMH, KEGG or MetaCyc, so a group may be only a fragment of its pathway.

1. Alpha-glucuronidase, de-branching xylan (GLCURS1)
   H2O + Xylan (4 backbone units, 1 glcur side chain) <-> D-Glucuronate + Xylotetraose  (cytosol)
   MetaNetX MNXR100232

2. Exo-xylosidase (XYLOS1)
   3 H2O + Xylotetraose <-> 4 D-Xylose  (cytosol)
   Genes: k141_850_35 or k141_850_41
   MetaNetX MNXR105258

3. Exo-xylosidase (XYLOS2)
   2 H2O + Xylotriose <-> 3 D-Xylose  (cytosol)
   Genes: k141_850_35 or k141_850_41
   MetaNetX MNXR105259

4. Exo-xylosidase (XYLOS3)
   H2O + Xylobiose <-> 2 D-Xylose  (cytosol)
   Genes: k141_850_35 or k141_850_41
   MetaNetX MNXR105260

Genes: k141_850_35, k141_850_41